One subsystem of BiGGr 562_28729, a genome-scale metabolic model of Escherichia coli (genome 562.28729): 5 reactions and 5 genes.
The model file names no subsystems; reactions are grouped by the subsystem or pathway that their identifiers have in BiGG, VMH, KEGG or MetaCyc, so a group may be only a fragment of its pathway.

1. N-acetylglucosamine kinase, EC 2.7.1.59
   N-acetyl-D-glucosamine + ATP(4-) => N-acetyl-D-glucosamine 6-phosphate(2-) + ADP(3-) + hydron  (cytosol)
   Genes: BAIKNLFN_02887

2. L-alanyl-gamma-glutamate epimerase, EC 5.1.1.20
   L-alanyl-D-glutamate(1-) <=> L-alanyl-L-glutamate(1-)  (cytosol)
   Genes: BAIKNLFN_03281

3. L-alanyl-gamma-L-glutamate peptidase, EC 3.4.13.18
   L-alanyl-L-glutamate(1-) + H2O => L-alanine + L-glutamate(1-)  (cytosol)
   Genes: BAIKNLFN_01753

4. 1,6-anhydrous-N-Acetylmuramate kinase
   1,6-anhydro-N-acetyl-beta-muramate + ATP(4-) + H2O => N-acetyl-beta-muramate 6-phosphate + ADP(3-) + hydron  (cytosol)
   Genes: BAIKNLFN_03684

5. D-alanine-D-alanine dipeptidase, EC 3.4.13.22
   D-alanyl-D-alanine zwitterion + H2O => 2 D-alanine  (cytosol)
   Genes: BAIKNLFN_03432

Subsystem: Murein Recycling